AGORA2 Enterococcus faecalis B2687: Nucleotide salvage pathway
Organism: Enterococcus faecalis B2687
4 reactions and 4 genes.

- Adenine + 5-Phospho-alpha-D-ribose 1-diphosphate -> AMP + Diphosphate in the cytosol. Adenine Phosphoribosyltransferase (EC 2.4.2.7, 2.4.2.8), encoded by SOK_RS14875. Rhea 16612; KEGG R00190; MetaNetX MNXR95482.
- Guanine + 5-Phospho-alpha-D-ribose 1-diphosphate -> GMP + Diphosphate in the cytosol. Guanine Phosphoribosyltransferase (EC 2.4.2.22, 2.4.2.7, 2.4.2.8), encoded by SOK_RS06885. Rhea 25427; KEGG R01229; MetaNetX MNXR100409.
- Hypoxanthine + 5-Phospho-alpha-D-ribose 1-diphosphate -> IMP + Diphosphate in the cytosol. Hypoxanthine Phosphoribosyltransferase (Hypoxanthine) (EC 2.4.2.8), encoded by SOK_RS06885. Rhea 17976; KEGG R01132; MetaNetX MNXR100752.
- 5-Phospho-alpha-D-ribose 1-diphosphate + uracil -> Diphosphate + UMP in the cytosol. uracil phosphoribosyltransferase (EC 2.4.2.9), encoded by (SOK_RS15035 or SOK_RS18565) and SOK_RS15035. KEGG R00966; MetaNetX MNXR105142.